One subsystem of AGORA2 Escherichia coli EC1864, a genome-scale metabolic model of Escherichia coli EC1864, version 2.01: 12 reactions and 24 genes.

1. Alanyl Aminopeptidase (Cys-Gly), EC 3.4.11.1, 3.4.11.2, 3.4.11.23, 3.4.13.-, 3.4.13.18
   L-cysteinylglycine + H2O → L-cysteine + Glycine  (cytosol)
   Genes: (WP_001018194.1 or ECEC1864_RS23430) or ECEC1864_RS00340 or ECEC1864_RS09665 or ECEC1864_RS19375 or ECEC1864_RS22955 or (ECEC1864_RS29050 or ECEC1864_RS29055) or (WP_000133587.1 or ECEC1864_RS09030) or (ECEC1864_RS24595 or ECEC1864_RS29050 or ECEC1864_RS29055)

2. Gamma-Glutamylcysteine Synthetase, EC 6.3.2.2
   ATP + L-cysteine + L-glutamate → ADP + gamma-L-Glutamyl-L-cysteine + H+ + phosphate  (cytosol)
   Genes: ECEC1864_RS08375 or WP_000611787.1

3. Glutathione Synthetase, EC 6.3.2.3
   ATP + gamma-L-Glutamyl-L-cysteine + Glycine → ADP + Reduced glutathione + H+ + phosphate  (cytosol)
   Genes: WP_000593272.1 or ECEC1864_RS07045

4. Glutathione: 15-HPETE oxidoreductase
   15(S)-HPETE(1-) + 2 Reduced glutathione ⇌ Oxidized glutathione + H2O + (15S)-15-Hydroxy-5,8,11-cis-13-trans-eicosatetraenoate  (cytosol)
   Genes: ECEC1864_RS13970 or WP_001154193.1

5. glutathione disulfide reductase, EC 1.8.1.7
   2 Reduced glutathione + NADP+ ⇌ Oxidized glutathione + H+ + NADPH  (cytosol)
   Genes: ECEC1864_RS04410

6. Glutathione Peroxidase, EC 1.11.1.9
   2 Reduced glutathione + Hydrogen peroxide → Oxidized glutathione + 2 H2O  (cytosol)
   Genes: (WP_001154193.1 or ECEC1864_RS13970) or (ECEC1864_RS13970 or WP_001154193.1)

7. Glutathione:poly(4-glutamyl-cysteinyl)glycine 4-glutamylcysteinyltransferase
   (gamma-Glutamylcysteine)n-glycine + Reduced glutathione ⇌ [Glu(-Cys)]n+1-Gly + Glycine  (cytosol)
   Genes: WP_000595063.1

8. 5-Oxoproline Amidohydrolase (ATP-Hydrolysing) (Ir), EC 3.5.2.9
   5-oxoprolinate + ATP + 2 H2O → ADP + L-glutamate + H+ + phosphate  (cytosol)
   Genes: WP_000105566.1 or ECEC1864_RS07090

9. (5-Glutamyl)-peptide:amino-acid 5-glutamyltransferase, EC 2.3.2.2
   L-3-Cyanoalanine + L-glutamate + H+ ⇌ gamma-Glutamyl-beta-cyanoalanine + H2O  (cytosol)
   Genes: ECEC1864_RS04795

10. (5-Glutamyl)-peptide:amino-acid 5-glutamyltransferase, EC 2.3.2.2
   L-3-Cyanoalanine + L-glutamate + 2 H+ → gamma-Glutamyl-3-aminopropiononitrile + CO2 + H2O  (cytosol)
   Genes: ECEC1864_RS04795

11. Gamma-glutamyltransferase, EC 2.3.2.2
   L-cysteinylglycine + L-glutamate → Reduced glutathione + H2O  (cytosol)
   Genes: ECEC1864_RS04795

12. trypanothione:hydroperoxide oxidoreductase
   N1,N8-Bis(glutathionyl)spermidine + Hydroperoxide ⇌ H2O + ROH + Trypanothione disulfide  (cytosol)
   Genes: WP_001068682.1 or WP_000152320.1

Subsystem: Glutathione metabolism